One subsystem of Phenylobacterium-zucineum (paromita98/RECONSTRUCTION-OF-GENOME-SCALE-METABOLIC-MODEL), a genome-scale metabolic model of Phenylobacterium zucineum: 4 reactions and 1 gene.

1. (R)-Glycerate:NAD+ oxidoreductase, EC 1.1.1.60
   H+ + Tartronate semialdehyde + NADH → NAD + Glycerate  (cytosol)

2. ATP:(R)-glycerate 2-phosphotransferase, EC 2.7.1.165
   ATP + Glycerate → H+ + ADP + 2-Phospho-D-glycerate  (cytosol)

3. (R)-Glycerate:NADP+ oxidoreductase, EC 1.1.1.60
   H+ + Tartronate semialdehyde + NADPH → NADP + Glycerate  (cytosol)

4. galactarate hydro-lyase (5-dehydro-4-deoxy-D-glucarate-forming), EC 4.2.1.42
   D-Mucic acid → H2O + 5-Dehydro-4-deoxy-D-glucarate  (cytosol)
   Genes: NC_011144_1_2808983_2810431

Subsystem: D-galactarate degradation I